One subsystem of iML1515 with pDNA synthesis and sink reactions. (Gotsmy/FBA-Hyb), a genome-scale metabolic model of Escherichia coli str. K-12 substr. MG1655: 39 reactions and 41 genes.
The model file names no subsystems; reactions are grouped by the subsystem or pathway that their identifiers have in BiGG, VMH, KEGG or MetaCyc, so a group may be only a fragment of its pathway.

- S-Adenosyl-L-methionine + H+ => S-Adenosylmethioninamine + CO2 in the cytosol. Adenosylmethionine decarboxylase (EC 4.1.1.50), encoded by speD [b0120]. Rhea 15982, 15983; KEGG R00178; MetaNetX MNXR95455.
- S-Adenosylmethioninamine + Putrescine => 5-Methylthioadenosine + H+ + Spermidine in the cytosol. Spermidine synthase (EC 2.5.1.16), encoded by speE [b0121]. Rhea 12724, 12721; KEGG R01920; MetaNetX MNXR95860.
- 5-Methylthioadenosine + H2O => 5-Methylthio-D-ribose + Adenine in the cytosol. Methylthioadenosine nucleosidase (EC 3.2.2.9, 3.2.2.16), encoded by mtn [b0159]. Rhea 13620, 13619; KEGG R01401; MetaNetX MNXR101744.
- ATP + Reduced glutathione + Spermidine => ADP + Glutathionylspermidine + H+ + Phosphate in the cytosol. Glutathionylspermidine synthetase (EC 6.3.1.8, 6.3.1.9), encoded by gss [b2988]. Rhea 21272, 21273; KEGG R01917; MetaNetX MNXR100438.
- Glutathionylspermidine + H2O => Reduced glutathione + Spermidine in the cytosol. Glutathionylspermidine amidase (EC 3.5.1.-, 3.5.1.78), encoded by gss [b2988]. Rhea 17175, 17173; KEGG R01918; MetaNetX MNXR100437.
- Acetyl-CoA + Spermidine => N1-Acetylspermidine + Coenzyme A + H+ in the cytosol. Spermidine acetyltransferase (EC 2.3.1.57), encoded by speG [b1584]. Rhea 28153, 28151; MetaNetX MNXR104491.
- Acetyl-CoA + Spermidine => Coenzyme A + H+ + N8-Acetylspermidine in the cytosol. Spermidine acetyltransferase (N8) (EC 2.6.1.29, 2.3.1.57), encoded by speG [b1584]. Rhea 28272, 28273; MetaNetX MNXR104492.
- 1,5-Diaminopentane + S-Adenosylmethioninamine => 5-Methylthioadenosine + H+ + N-3-aminopropyl-1,5-diaminopentane in the cytosol. Aminopropylcadaverine synthase (EC 2.5.1.16), encoded by speE [b0121]. Rhea 33387, 33389; KEGG R08359; MetaNetX MNXR95867.
- N2-Acetyl-L-ornithine + H2O => Acetate + Ornithine in the cytosol. Acetylornithine deacetylase (EC 3.5.1.16, 3.5.1.14), encoded by argE [b3957]. Rhea 15941, 15942; KEGG R00669; MetaNetX MNXR95377.
- Carbamoyl phosphate + Ornithine <=> L-Citrulline + H+ + Phosphate in the cytosol. Ornithine carbamoyltransferase (EC 2.1.3.3), encoded by argI [b4254] or argF [b0273]. Rhea 19514, 19516; KEGG R01398; MetaNetX MNXR102137.
- L-Aspartate + ATP + L-Citrulline => AMP + N(omega)-(L-Arginino)succinate + H+ + Diphosphate in the cytosol. Argininosuccinate synthase (EC 6.3.4.5), encoded by argG [b3172]. Rhea 10933, 10935; KEGG R01954; MetaNetX MNXR138060.
- N(omega)-(L-Arginino)succinate <=> L-Arginine + Fumarate in the cytosol. Argininosuccinate lyase (EC 4.3.2.1), encoded by argH [b3960]. Rhea 24021, 24020; KEGG R01086; MetaNetX MNXR138059.
- L-Arginine + H+ => Agmatine + CO2 in the cytosol. Arginine decarboxylase (EC 4.1.1.19), encoded by adiA [b4117]. Rhea 17641, 17642; KEGG R00566; MetaNetX MNXR95940.
- Agmatine + H2O => Putrescine + Urea in the cytosol. Agmatinase (EC 3.5.3.11), encoded by speB [b2937]. Rhea 13929, 13931; KEGG R01157; MetaNetX MNXR95554.
- 2-Oxoglutarate + Putrescine => 4-Aminobutanal + L-Glutamate in the cytosol. Putrescine Transaminase (EC 2.6.1.29, 2.6.1.82), encoded by patA [b3073]. Rhea 23817, 23819; KEGG R01155; MetaNetX MNXR103337.
- 4-Aminobutanal + H2O + Nicotinamide adenine dinucleotide => 4-Aminobutanoate + 2 H+ + Nicotinamide adenine dinucleotide - reduced in the cytosol. Aminobutyraldehyde dehydrogenase (EC 1.2.1.19, 1.2.1.3, 1.2.1.-), encoded by patD [b1444]. Rhea 19108, 19105; KEGG R02549; MetaNetX MNXR95191.
- 4-Aminobutanoate + 2-Oxoglutarate => L-Glutamate + Succinic semialdehyde in the cytosol. 4-aminobutyrate transaminase (EC 2.6.1.19), encoded by gabT [b2662] or puuE [b1302]. Rhea 23353, 23352; KEGG R01648; MetaNetX MNXR95186.
- N2-Acetyl-L-ornithine + 2-Oxoglutarate <=> N-Acetyl-L-glutamate 5-semialdehyde + L-Glutamate in the cytosol. Acetylornithine transaminase (EC 2.6.1.11), encoded by astC [b1748] or argD [b3359] or gabT [b2662] or puuE [b1302]. Rhea 18051, 18050; KEGG R02283; MetaNetX MNXR95388.
- N-Acetyl-L-glutamate 5-semialdehyde + Nicotinamide adenine dinucleotide phosphate + Phosphate <=> N-Acetyl-L-glutamyl 5-phosphate + H+ + Nicotinamide adenine dinucleotide phosphate - reduced in the cytosol. N-acetyl-g-glutamyl-phosphate reductase (EC 1.2.1.38), encoded by argC [b3958]. Rhea 21590, 21591; KEGG R03443; MetaNetX MNXR95530.
- ATP + L-Glutamate => ADP + L-Glutamate 5-phosphate in the cytosol. Glutamate 5-kinase (EC 2.7.2.11), encoded by proB [b0242]. Rhea 14878, 14880; KEGG R00239; MetaNetX MNXR100277.
- L-Glutamate 5-phosphate + H+ + Nicotinamide adenine dinucleotide phosphate - reduced => L-Glutamate 5-semialdehyde + Nicotinamide adenine dinucleotide phosphate + Phosphate in the cytosol. Glutamate-5-semialdehyde dehydrogenase (EC 1.2.1.41), encoded by proA [b0243]. Rhea 19541, 19543; KEGG R03313; MetaNetX MNXR99896.
- L-Glutamate 5-semialdehyde => 1-Pyrroline-5-carboxylate + H2O + H+ in the cytosol. L-glutamate 5-semialdehyde dehydratase (spontaneous), spontaneous (no gene). Rhea 28237, 28234; KEGG R03314; MetaNetX MNXR99897.
- 1-Pyrroline-5-carboxylate + 2 H2O + Nicotinamide adenine dinucleotide => L-Glutamate + H+ + Nicotinamide adenine dinucleotide - reduced in the cytosol. 1-pyrroline-5-carboxylate dehydrogenase (EC 1.5.1.12, 1.2.1.88), encoded by putA [b1014]. Rhea 16417, 16418; KEGG R00707; MetaNetX MNXR102301.
- Acetyl-CoA + L-Glutamate => N-Acetyl-L-glutamate + Coenzyme A + H+ in the cytosol. N-acetylglutamate synthase (EC 2.3.1.1), encoded by argA [b2818]. Rhea 24295, 24292; KEGG R00259; MetaNetX MNXR95259.
- N-Acetyl-L-glutamate + ATP => N-Acetyl-L-glutamyl 5-phosphate + ADP in the cytosol. Acetylglutamate kinase (EC 2.7.2.8), encoded by argB [b3959]. Rhea 14632, 14631; KEGG R02649; MetaNetX MNXR95256.
- 1-Pyrroline-5-carboxylate + 2 H+ + Nicotinamide adenine dinucleotide phosphate - reduced => Nicotinamide adenine dinucleotide phosphate + L-Proline in the cytosol. Pyrroline-5-carboxylate reductase (EC 1.5.1.2), encoded by proC [b0386]. Rhea 14111, 14112; KEGG R01251; MetaNetX MNXR102302.
- L-Proline + Ubiquinone-8 => 1-Pyrroline-5-carboxylate + H+ + Ubiquinol-8 in the cytosol. Proline dehydrogenase (q8), encoded by putA [b1014].
- H2O + Nicotinamide adenine dinucleotide + Succinic semialdehyde => 2 H+ + Nicotinamide adenine dinucleotide - reduced + Succinate in the cytosol. Succinate-semialdehyde dehydrogenase (NAD) (EC 1.2.1.16, 1.2.1.24), encoded by sad [b1525]. Rhea 13218, 13219; KEGG R00713; MetaNetX MNXR104540.
- H2O + Nicotinamide adenine dinucleotide phosphate + Succinic semialdehyde => 2 H+ + Nicotinamide adenine dinucleotide phosphate - reduced + Succinate in the cytosol. Succinate-semialdehyde dehydrogenase (NADP) (EC 1.2.1.79, 1.2.1.16), encoded by sad [b1525] or gabD [b2661]. Rhea 13216, 13215; KEGG R00714; MetaNetX MNXR104541.
- H+ + Nicotinamide adenine dinucleotide - reduced + Succinic semialdehyde <=> Gamma-hydroxybutyrate + Nicotinamide adenine dinucleotide in the cytosol. Gamma-hydroxybutyrate dehydrogenase (NADH) (EC 1.1.1.61), encoded by yihU [b3882]. Rhea 23948, 23950; KEGG R01644; MetaNetX MNXR100140.
- L-Arginine + Succinyl-CoA => Coenzyme A + H+ + N2-Succinyl-L-arginine in the cytosol. Arginine succinyltransferase (EC 2.3.1.109), encoded by astA [b1747]. Rhea 15185, 15187; KEGG R00832; MetaNetX MNXR96115.
- 2 H2O + 2 H+ + N2-Succinyl-L-arginine => CO2 + 2 Ammonium + N2-Succinyl-L-ornithine in the cytosol. Succinylarginine dihydrolase (EC 3.5.3.23), encoded by astB [b1745]. Rhea 19534, 19535; KEGG R04189; MetaNetX MNXR104239.
- 2-Oxoglutarate + N2-Succinyl-L-ornithine => L-Glutamate + N2-Succinyl-L-glutamate 5-semialdehyde in the cytosol. Succinylornithine transaminase (EC 2.6.1.81), encoded by astC [b1748]. Rhea 16954, 16953; KEGG R04217; MetaNetX MNXR104477.
- H2O + Nicotinamide adenine dinucleotide + N2-Succinyl-L-glutamate 5-semialdehyde => 2 H+ + Nicotinamide adenine dinucleotide - reduced + N2-Succinyl-L-glutamate in the cytosol. Succinylglutamic semialdehyde dehydrogenase (EC 1.2.1.71), encoded by astD [b1746]. Rhea 10813, 10812; KEGG R05049; MetaNetX MNXR104368.
- H2O + N2-Succinyl-L-glutamate => L-Glutamate + Succinate in the cytosol. Succinylglutamate desuccinylase (EC 3.5.1.96), encoded by astE [b1744]. Rhea 15170, 15172; KEGG R00411; MetaNetX MNXR104362.
- H+ + Ornithine => CO2 + Putrescine in the cytosol. Ornithine Decarboxylase (EC 4.1.1.17), encoded by speC [b2965] or speF [b0693]. Rhea 22964, 22967; KEGG R00670; MetaNetX MNXR102209.
- 2 ATP + L-Glutamine + H2O + Bicarbonate => 2 ADP + Carbamoyl phosphate + L-Glutamate + 2 H+ + Phosphate in the cytosol. Carbamoyl-phosphate synthase (glutamine-hydrolysing) (EC 6.3.5.5), encoded by carA [b0032] and carB [b0033]. Rhea 18635, 18633; KEGG R00575; MetaNetX MNXR96485.
- L-Arginine + H+ => Agmatine + CO2 in the periplasm. Arginine decarboxylase (EC 4.1.1.19), encoded by speA [b2938]. Rhea 17641, 17642; KEGG R00566; MetaNetX MNXR95940.
- H2O + L-Prolinylglycine => Glycine + L-Proline in the cytosol. Aminopeptidase (pro-gly), encoded by pepB [b2523] or pepN [b0932] or pepA [b4260] or pepD [b0237]. Rhea 28802, 28799; MetaNetX MNXR95829.

Genes: proA, patA, gabT, puuE, sad, speD, speB, adiA, argG, argC, speE, argE, astA, astE, gss, putA, speG, proC, argI, argF, astC, astD, argD, argH, carA, carB, proB, gabD, speA, argB, astB, patD, mtn, argA, speC, speF, pepB, pepN, pepA, pepD, yihU

Subsystem: Arginine and proline metabolism